HOT1A3_Genbank_annotations_parsed_by_Pathway_Tools_nogap_model_SEED_model (wosnat/HOT1A3-model): superpathway of chorismate metabolism
Organism: an organism or community that the file does not name
4 reactions and 5 genes.
The model file names no subsystems; reactions are grouped by the subsystem or pathway that their identifiers have in BiGG, VMH, KEGG or MetaCyc, so a group may be only a fragment of its pathway.

- H2O + GTP → Formate + H+ + 7,8-Dihydroneopterin 3'-triphosphate in the cytosol_0. GTP 7,8-8,9-dihydrolase (EC 3.5.4.16), encoded by ACZ81_RS18665 or ACZ81_RS18145.
- S-Adenosyl-L-methionine + 2-Octaprenyl-6-methoxy-1,4-benzoquinol ⇌ S-Adenosyl-homocysteine + H+ + 2-Octaprenyl3-methyl-6-methoxy- 1,4-benzoquinol in the cytosol_0. 2-Octaprenyl-6-methoxy-benzoquinol methylase (EC 2.1.1.201), encoded by ACZ81_RS17515.
- S-Adenosyl-L-methionine + 2-Demethylmenaquinol 8 ⇌ S-Adenosyl-homocysteine + H+ + Menaquinol 8 in the cytosol_0. S-adenosylmethione:2-demthylmenaquinole methyltransferase (menaquinone 8) (EC 2.1.1.163), encoded by ACZ81_RS17515.
- S-Adenosyl-L-methionine + 2-Octaprenyl-3-methyl-5-hydroxy-6-methoxy-1,4-benzoquinone ⇌ S-Adenosyl-homocysteine + H+ + Ubiquinol-8 in the cytosol_0. 5 demethylubiquinone 8 methyltransferase (EC 2.1.1.64), encoded by ACZ81_RS10695 or ACZ81_RS18250.